158787.0 (lanl/friendlyNets): D-Glutamine and D-glutamate metabolism
Organism: Bifidobacterium scardovii
3 reactions and 3 genes.
The model file names no subsystems; reactions are grouped by the subsystem or pathway that their identifiers have in BiGG, VMH, KEGG or MetaCyc, so a group may be only a fragment of its pathway.

reaction | equation | compartment | EC | gene rule | PMID
rxn02286_c0: UDP-N-acetylmuramate:L-alanine ligase (ADP-forming) | UDP-MurNAc + ATP + L-Alanine => UDP-N-acetylmuramoyl-L-alanine + ADP + Phosphate + H+ | cytosol | 6.3.2.8 | KFI93283.1 | -
rxn02008_c0: UDP-N-acetylmuramoyl-L-alanine:D-glutamate ligase(ADP-forming) | D-Glutamate + ATP + UDP-N-acetylmuramoyl-L-alanine => ADP + Phosphate + H+ + UDP-N-acetylmuramoyl-L-alanyl-D-glutamate | cytosol | 6.3.2.9 | KFI93280.1 | -
rxn00193_c0: glutamate racemase | L-Glutamate <=> D-Glutamate | cytosol | 5.1.1.3 | KFI95457.1 | -